One subsystem of Path2Models BMID000000141608, a genome-scale metabolic model of Desulfovibrio magneticus (strain ATCC 700980 / DSM 13731 / RS-1): 2 reactions and 5 genes.
The model assigns no subsystems; reactions are grouped by the KEGG pathway of their KEGG reaction, so a group may be only a fragment of its pathway. Arrows are two-way because the pipeline did not curate directions.

1. L-tyrosine:2-oxoglutarate aminotransferase, EC 2.6.1.1, 2.6.1.5, 2.6.1.57, 2.6.1.9
   2-oxoglutarate + L-tyrosine zwitterion <-> 3-(4-hydroxyphenyl)pyruvate + L-glutamate  (intracellular)
   Genes: DMR_34740 or DMR_45930 or DMR_19340 or DMR_39240 or MetaCyc_GHJL_3861_MONOMER

2. L-Tyrosine:oxygen oxidoreductase (deaminating), EC 1.4.3.2
   H(+) + H2O + dioxygen + L-tyrosine zwitterion <-> H(+) + NH4(+) + 3-(4-hydroxyphenyl)pyruvate + hydrogen peroxide  (intracellular)
   Genes: DMR_19340 or DMR_34740 or DMR_39240 or DMR_45930

Subsystem: Isoquinoline alkaloid biosynthesis